Membrane Lipid Metabolism in an organism or community that the file does not name
Subsystem of B_fragilis_HM_713 (behzadk/ParaGEM), a genome-scale metabolic model of an organism or community that the file does not name. It holds 15 reactions and 7 genes.
The model file names no subsystems; reactions are grouped by the subsystem or pathway that their identifiers have in BiGG, VMH, KEGG or MetaCyc, so a group may be only a fragment of its pathway.

1. Acetyl-CoA C-acetyltransferase (ACACT1r), EC 2.3.1.9
   2 Acetyl-CoA ⇌ Acetoacetyl-CoA + Coenzyme A  (cytosol)

2. Acetyl-CoA carboxylase (ACCOAC), EC 6.4.1.2
   Acetyl-CoA + ATP + Bicarbonate → ADP + H+ + Malonyl-CoA + Phosphate  (cytosol)

3. Malonyl-CoA-ACP transacylase (MCOATA), EC 2.3.1.86
   Acyl carrier protein + Malonyl-CoA ⇌ Coenzyme A + Malonyl-[acyl-carrier protein]  (cytosol)
   Genes: EIY44111_1

4. Beta-ketoacyl-ACP synthase (KAS14), EC 2.3.1.86
   Acetyl-ACP + H+ + Malonyl-[acyl-carrier protein] → Acyl carrier protein + Acetoacetyl-ACP + CO2  (cytosol)
   Genes: EIY45910_1 or EIY48420_1 or EIY50666_1 or EIY54225_1

5. Acetyl-CoA ACP transacylase (ACOATA), EC 2.3.1.86
   Acyl carrier protein + Acetyl-CoA ⇌ Acetyl-ACP + Coenzyme A  (cytosol)
   Genes: EIY48420_1 or EIY50666_1 or EIY54225_1

6. Beta-ketoacyl-ACP synthase (2) (KAS15), EC 2.3.1.180
   Acetyl-CoA + H+ + Malonyl-[acyl-carrier protein] → Acetoacetyl-ACP + CO2 + Coenzyme A  (cytosol)
   Genes: EIY45910_1 or EIY48420_1 or EIY50666_1 or EIY54225_1

7. 3-hydroxy-myristoyl-ACP synthesis (KAS16)
   Dodecanoyl-ACP (n-C12:0ACP) + 2 H+ + Malonyl-[acyl-carrier protein] + Nicotinamide adenine dinucleotide phosphate - reduced → (R)-3-Hydroxytetradecanoyl-[acyl-carrier protein] + Acyl carrier protein + CO2 + Nicotinamide adenine dinucleotide phosphate  (cytosol)
   Genes: EIY48226_1 and EIY50666_1

8. Malonyl-ACP decarboxylase (MACPD), EC 4.1.1.87
   H+ + Malonyl-[acyl-carrier protein] → Acetyl-ACP + CO2  (cytosol)
   Genes: EIY48420_1 or EIY50666_1 or EIY54225_1

9. Acyl-CoA dehydrogenase (butanoyl-CoA) (ACOAD1f), EC 1.3.99.3
   Butanoyl-CoA + Flavin adenine dinucleotide oxidized ⇌ Crotonoyl-CoA + Flavin adenine dinucleotide reduced  (cytosol)
   Genes: EIY48662_1

10. Acyl-CoA dehydrogenase (hexanoyl-CoA) (ACOAD2f), EC 1.3.99.3
   Flavin adenine dinucleotide oxidized + Hexanoyl-CoA (n-C6:0CoA) ⇌ Flavin adenine dinucleotide reduced + Trans-Hex-2-enoyl-CoA  (cytosol)
   Genes: EIY48662_1

11. Acyl-CoA dehydrogenase (decanoyl-CoA) (ACOAD4f), EC 1.3.99.3
   Decanoyl-CoA (n-C10:0CoA) + Flavin adenine dinucleotide oxidized ⇌ Trans-Dec-2-enoyl-CoA + Flavin adenine dinucleotide reduced  (cytosol)
   Genes: EIY48662_1

12. Acyl-CoA dehydrogenase (tetradecanoyl-CoA) (ACOAD6f), EC 1.3.99.3
   Flavin adenine dinucleotide oxidized + Tetradecanoyl-CoA (n-C14:0CoA) ⇌ Flavin adenine dinucleotide reduced + Trans-Tetradec-2-enoyl-CoA  (cytosol)
   Genes: EIY48662_1

13. Acyl-CoA dehydrogenase (hexadecanoyl-CoA) (ACOAD7f), EC 1.3.99.3
   Flavin adenine dinucleotide oxidized + Palmitoyl-CoA (n-C16:0CoA) ⇌ Flavin adenine dinucleotide reduced + Trans-Hexadec-2-enoyl-CoA  (cytosol)
   Genes: EIY48662_1

14. Acyl-CoA dehydrogenase (octadecanoyl-CoA) (ACOAD8f)
   Flavin adenine dinucleotide oxidized + Stearoyl-CoA (n-C18:0CoA) ⇌ Flavin adenine dinucleotide reduced + Trans-Octadec-2-enoyl-CoA  (cytosol)
   Genes: EIY48662_1

15. 3-cis-2-trans-enoyl-CoA isomerase (CTECOAI8), EC 5.3.3.8
   Octadecenoyl-CoA (n-C18:1CoA) ⇌ Trans-Octadec-2-enoyl-CoA  (cytosol)

Genes: EIY48662_1, EIY48420_1, EIY50666_1, EIY54225_1, EIY45910_1, EIY48226_1, EIY44111_1